Adenosylcobalamin Salvage from Cobinamide (SMP0465488, PW484847)

Organism: Escherichia coli IHE3034
Category: Metabolite Pathway / Metabolic
Propagated by homology from SMP0001898

Description:
Cobinamide is incorporated from the extracellular space through a transport system into the cytosol. Once inside the cytosol, cobinamide interacts with ATP through a cobinamide adenosyl transferase resulting in the release of a triphosphate and an adenosylcobinamide. The latter compound is then phosphorylated through an ATP-dependent cobinamide kinase resulting in the release of ADP, a hydrogen ion and adenosyl-cobinamide phosphate. This last compound then interacts with GTP and a hydrogen ion through a cobinamide-P guanylyltransferase resulting in the release of a pyrophosphate and an adenosylcobinamide-GDP. A dimethylbenzimidazole interacts with a nicotinate D-ribonucleotide through a nicotinate-nucleotide dimethylbenzumidazole phosphoribosyltransferase resulting in the release of a nicotinate, a hydrogen ion and an alpha-ribazole 5' phosphate. The adenosylcobinamide-GDP and the alpha-ribazole 5' phosphate interact together through a cobalamin 5' phosphate synthase resulting in the release of a hydrogen ion, a GMP and Adenosylcobalamin 5'-phosphate. The latter compound then interacts with a water molecule through an adenosylcbalamin 5' phosphate phosphatase resulting in the release of a phosphate and a coenzyme B12. Likewise a cobalamin molecule can interact with ATP through a cobalamin adenosyltransferase resulting in the release of a triphosphate and a coenzyme B12

References:
PMID 7592411, PMID 9097040, PMID 9278503, PMID 8905232, PMID 16738553, PMID 2644187, PMID 9097039, PMID 3528129, PMID 18245285